A KEGG organism pathway
Organism: Alteromonas sp. I4 (Prokaryotes > Bacteria > other Gammaproteobacteria > Alteromonas)
Genes are placed on KEGG's reference pathway by orthology. The organism may not use every step.
Only part of this genome's gene assignments is listed here.

Reaction sequence 1 (genes listed for only part of it)
Step 1: Acetyl-CoA <=> Acetoacetyl-CoA. 2 Acetyl-CoA <=> CoA + Acetoacetyl-CoA (R00238, EC 2.3.1.9). Catalysed by acetyl-CoA C-acetyltransferase: AltI4_44860.
Step 2: Acetoacetyl-CoA + Acetyl-CoA => (S)-3-Hydroxy-3-methylglutaryl-CoA. Reaction R01978.
Step 3: (S)-3-Hydroxy-3-methylglutaryl-CoA => Acetoacetate + Acetyl-CoA. (S)-3-Hydroxy-3-methylglutaryl-CoA <=> Acetyl-CoA + Acetoacetate (R01360, EC 4.1.3.4). Catalysed by hydroxymethylglutaryl-CoA lyase: mvaB (AltI4_02360), liuE (AltI4_24670).
Step 4: Acetoacetate <=> (R)-3-Hydroxybutanoate. (R)-3-Hydroxybutanoate + NAD+ <=> Acetoacetate + NADH + H+ (R01361, EC 1.1.1.30). Catalysed by 3-hydroxybutyrate dehydrogenase: hbdH1 (AltI4_14820).
Step 5: From the product of step 3: Acetoacetate => Acetone. Reaction R01366.

Further reactions
  Succinate semialdehyde => Succinate. Succinate semialdehyde + NAD+ + H2O <=> Succinate + NADH + H+ (R00713, EC 1.2.1.16). Catalysed by succinate-semialdehyde dehydrogenase / glutarate-semialdehyde dehydrogenase: gabD (AltI4_41850).
  Succinate semialdehyde => Succinate. Succinate semialdehyde + NADP+ + H2O <=> Succinate + NADPH + H+ (R00714, EC 1.2.1.16, 1.2.1.79). Catalysed by succinate-semialdehyde dehydrogenase / glutarate-semialdehyde dehydrogenase: gabD.
  Acetoacetate <=> Acetoacetyl-CoA. Succinyl-CoA + Acetoacetate <=> Succinate + Acetoacetyl-CoA (R00410, EC 2.8.3.5). Catalysed by 3-oxoacid CoA-transferase subunit B: liuG (AltI4_20750).
  Succinate <=> Fumarate. Quinone + Succinate <=> Hydroquinone + Fumarate (R02164, EC 1.3.5.1). Catalysed by succinate dehydrogenase flavoprotein subunit: sdhA (AltI4_20190); succinate dehydrogenase iron-sulfur subunit: sdhB (AltI4_20200); succinate dehydrogenase membrane anchor subunit: sdhD (AltI4_20180).
  Pyruvate => (S)-2-Acetolactate. (S)-2-Acetolactate + CO2 <=> 2 Pyruvate (R00226, EC 2.2.1.6). Catalysed by acetolactate synthase I/II/III large subunit: ilvB-1 (AltI4_03990); acetolactate synthase I/III small subunit: ilvH (AltI4_04000).
  Crotonoyl-CoA => Butanoyl-CoA. Butanoyl-CoA + NAD+ <=> Crotonoyl-CoA + NADH + H+ (R01171, EC 1.3.1.44). Catalysed by enoyl-[acyl-carrier protein] reductase / trans-2-enoyl-CoA reductase (NAD+): fabV (AltI4_05220).
  Crotonoyl-CoA <=> (S)-3-Hydroxybutanoyl-CoA. (S)-3-Hydroxybutanoyl-CoA <=> Crotonoyl-CoA + H2O (R03026, EC 4.2.1.17). Catalysed by enoyl-CoA hydratase: AltI4_26980; 3-hydroxyacyl-CoA dehydrogenase / enoyl-CoA hydratase / 3-hydroxybutyryl-CoA epimerase: fadJ (AltI4_28330); 3-hydroxyacyl-CoA dehydrogenase / enoyl-CoA hydratase / 3-hydroxybutyryl-CoA epimerase / enoyl-CoA isomerase: fadB (AltI4_06270).
  (S)-3-Hydroxybutanoyl-CoA <=> Acetoacetyl-CoA. (S)-3-Hydroxybutanoyl-CoA + NAD+ <=> Acetoacetyl-CoA + NADH + H+ (R01975, EC 1.1.1.35). Catalysed by 3-hydroxyacyl-CoA dehydrogenase / enoyl-CoA hydratase / 3-hydroxybutyryl-CoA epimerase: fadJ; 3-hydroxyacyl-CoA dehydrogenase / enoyl-CoA hydratase / 3-hydroxybutyryl-CoA epimerase / enoyl-CoA isomerase: fadB.
  (S)-3-Hydroxybutanoyl-CoA <=> Acetoacetyl-CoA. (S)-3-Hydroxybutanoyl-CoA + NADP+ <=> Acetoacetyl-CoA + NADPH + H+ (R01976, EC 1.1.1.157). Catalysed by 3-hydroxybutyryl-CoA dehydrogenase: paaH_1 (AltI4_09880), paaH_2 (AltI4_26970).
  (S)-3-Hydroxybutanoyl-CoA <=> (R)-3-Hydroxybutanoyl-CoA (R03276, EC 5.1.2.3). Catalysed by 3-hydroxyacyl-CoA dehydrogenase / enoyl-CoA hydratase / 3-hydroxybutyryl-CoA epimerase: fadJ; 3-hydroxyacyl-CoA dehydrogenase / enoyl-CoA hydratase / 3-hydroxybutyryl-CoA epimerase / enoyl-CoA isomerase: fadB.
  Glutaconyl-1-CoA => Crotonoyl-CoA. Glutaconyl-1-CoA <=> Crotonoyl-CoA + CO2 (R03028, EC 1.3.8.6, 7.2.4.5). Catalysed by carboxybiotin decarboxylase: oadB (AltI4_29590).

The pathway described above: Butanoate metabolism - Alteromonas sp. I4
KEGG pathway alto00650
Class: Metabolism > Carbohydrate metabolism
